Cardiolipin Biosynthesis CL(18:2(9Z,12Z)/16:1(9Z)/22:6(4Z,7Z,10Z,13Z,16Z,19Z)/14:0) (SMP0217190)

Organism: Homo sapiens
Category: Metabolic

Summary:
Cardiolipin (CL) is an important component of the inner mitochondrial membrane where it constitutes about 20% of the total lipid composition. It is essential for the optimal function of numerous enzymes that are involved in mitochondrial energy metabolism (Wikipedia). Cardiolipin biosynthesis occurs mainly in the mitochondria, but there also exists an alternative synthesis route for CDP-diacylglycerol that takes place in the endoplasmic reticulum. This second route may supplement this pathway. All membrane-localized enzymes are coloured dark green in the image. First, dihydroxyacetone phosphate (or glycerone phosphate) from glycolysis is used by the cytosolic enzyme glycerol-3-phosphate dehydrogenase [NAD(+)] to synthesize sn-glycerol 3-phosphate. Second, the mitochondrial outer membrane enzyme glycerol-3-phosphate acyltransferase esterifies an acyl-group to the sn-1 position of sn-glycerol 3-phosphate to form 1-acyl-sn-glycerol 3-phosphate (lysophosphatidic acid or LPA). Third, the enzyme 1-acyl-sn-glycerol-3-phosphate acyltransferase converts LPA into phosphatidic acid (PA or 1,2-diacyl-sn-glycerol 3-phosphate) by esterifying an acyl-group to the sn-2 position of the glycerol backbone. PA is then transferred to the inner mitochondrial membrane to continue cardiolipin synthesis. Fourth, magnesium-dependent phosphatidate cytidylyltransferase catalyzes the conversion of PA into CDP-diacylglycerol. Fifth, CDP-diacylglycerol--glycerol-3-phosphate 3-phosphatidyltransferase synthesizes phosphatidylglycerophosphate (PGP). Sixth, phosphatidylglycerophosphatase and protein-tyrosine phosphatase dephosphorylates PGP to form phosphatidylglycerol (PG). Last, cardiolipin synthase catalyzes the synthesis of cardiolipin by transferring a phosphatidyl group from a second CDP-diacylglycerol to PG. It requires a divalent metal cation cofactor.

References:
PMID 16678169, PMID 21173190, PMID 22409430, PMID 18238778, PMID 24549054, PMID 7772607, PMID 14702039, PMID 17974005